Pathway: Phenylalanine, tyrosine and tryptophan biosynthesis - Achromobacter sp. JD417
KEGG pathway achj00400
Organism: Achromobacter sp. JD417 (Prokaryotes > Bacteria > Betaproteobacteria > Achromobacter)
The steps and any description are KEGG's general ones. This genome's genes are matched to them by orthology.
Only part of this genome's gene assignments is listed here.
Class: Metabolism > Amino acid metabolism

[Shikimate pathway, phosphoenolpyruvate + erythrose-4P => chorismate (module M00022, complete in this genome)]
1) Phosphoenolpyruvate + D-Erythrose 4-phosphate => 2-Dehydro-3-deoxy-D-arabino-heptonate 7-phosphate. Reaction R01826.
2) 2-Dehydro-3-deoxy-D-arabino-heptonate 7-phosphate => 3-Dehydroquinate. 2-Dehydro-3-deoxy-D-arabino-heptonate 7-phosphate <=> 3-Dehydroquinate + Orthophosphate (R03083, EC 4.2.3.4). Catalysed by 3-dehydroquinate synthase: aroB (LN047_27990).
3) 3-Dehydroquinate <=> 3-Dehydroshikimate. 3-Dehydroquinate <=> 3-Dehydroshikimate + H2O (R03084, EC 4.2.1.10). Catalysed by 3-dehydroquinate dehydratase II: aroQ (LN047_02910).
4) 3-Dehydroshikimate <=> Shikimate. Shikimate + NADP+ <=> 3-Dehydroshikimate + NADPH + H+ (R02413, EC 1.1.1.25). Catalysed by shikimate dehydrogenase: aroE (LN047_02855).
5) Shikimate => Shikimate 3-phosphate. Reaction R02412.
6) Shikimate 3-phosphate <=> 5-O-(1-Carboxyvinyl)-3-phosphoshikimate. Phosphoenolpyruvate + Shikimate 3-phosphate <=> Orthophosphate + 5-O-(1-Carboxyvinyl)-3-phosphoshikimate (R03460, EC 2.5.1.19). Catalysed by 3-phosphoshikimate 1-carboxyvinyltransferase: aroA (LN047_07295).
7) 5-O-(1-Carboxyvinyl)-3-phosphoshikimate => Chorismate. 5-O-(1-Carboxyvinyl)-3-phosphoshikimate <=> Chorismate + Orthophosphate (R01714, EC 4.2.3.5). Catalysed by chorismate synthase: aroC (LN047_09200).

[Tryptophan biosynthesis, chorismate => tryptophan (module M00023, complete in this genome)]
1) Chorismate => Anthranilate. Chorismate + Ammonia <=> Anthranilate + Pyruvate + H2O (R00985, EC 4.1.3.27). Catalysed by anthranilate synthase component I: trpE (LN047_01865); anthranilate synthase component II: LN047_01860. Alternatively: Chorismate + L-Glutamine <=> Anthranilate + Pyruvate + L-Glutamate (R00986, EC 4.1.3.27). Catalysed by anthranilate synthase component I: trpE; anthranilate synthase component II: LN047_01860.
2) Anthranilate <=> N-(5-Phospho-D-ribosyl)anthranilate. Reaction R01073.
3) N-(5-Phospho-D-ribosyl)anthranilate <=> 1-(2-Carboxyphenylamino)-1-deoxy-D-ribulose 5-phosphate. Reaction R03509.
4) 1-(2-Carboxyphenylamino)-1-deoxy-D-ribulose 5-phosphate <=> Indoleglycerol phosphate. Reaction R03508.
5) Indoleglycerol phosphate <=> L-Tryptophan. L-Serine + Indoleglycerol phosphate <=> L-Tryptophan + D-Glyceraldehyde 3-phosphate + H2O (R02722, EC 4.2.1.20). Catalysed by tryptophan synthase alpha chain: trpA (LN047_06405).

[Phenylalanine biosynthesis, chorismate => phenylpyruvate => phenylalanine (module M00024, complete in this genome)]
1) Chorismate <=> Prephenate (R01715, EC 5.4.99.5). Catalysed by chorismate mutase / prephenate dehydratase: pheA (LN047_07280).
2) Prephenate => Phenylpyruvate. Prephenate <=> Phenylpyruvate + H2O + CO2 (R01373, EC 4.2.1.51). Catalysed by chorismate mutase / prephenate dehydratase: pheA.
3) Phenylpyruvate <=> L-Phenylalanine. L-Phenylalanine + 2-Oxoglutarate <=> Phenylpyruvate + L-Glutamate (R00694, EC 2.6.1.1, 2.6.1.9). Catalysed by aspartate aminotransferase: LN047_12230, LN047_25620; histidinol-phosphate aminotransferase: hisC (LN047_00910), hisC (LN047_07285), hisC (LN047_09015).

[Further reactions]
  3-(4-Hydroxyphenyl)pyruvate <=> L-Tyrosine. L-Tyrosine + 2-Oxoglutarate <=> 3-(4-Hydroxyphenyl)pyruvate + L-Glutamate (R00734, EC 2.6.1.1, 2.6.1.9). Catalysed by aspartate aminotransferase: LN047_12230, LN047_25620; histidinol-phosphate aminotransferase: hisC.
  L-Arogenate => L-Phenylalanine. L-Arogenate <=> L-Phenylalanine + H2O + CO2 (R00691, EC 4.2.1.51). Catalysed by chorismate mutase / prephenate dehydratase: pheA.
  Indoleglycerol phosphate <=> Indole. Indoleglycerol phosphate <=> Indole + D-Glyceraldehyde 3-phosphate (R02340, EC 4.2.1.20). Catalysed by tryptophan synthase alpha chain: trpA.
  Indole => L-Tryptophan. L-Serine + Indole <=> L-Tryptophan + H2O (R00674, EC 4.2.1.20). Catalysed by tryptophan synthase alpha chain: trpA.

[Modules complete in this genome]
  Shikimate pathway, phosphoenolpyruvate + erythrose-4P => chorismate (M00022)
  Tryptophan biosynthesis, chorismate => tryptophan (M00023)
  Phenylalanine biosynthesis, chorismate => phenylpyruvate => phenylalanine (M00024)
  Tyrosine biosynthesis, chorismate => HPP => tyrosine (M00025)
